One subsystem of Mergem of model_cgriseus translated to metanetx (mergem v1.1.0) (natJimenez/eukaryo_methods), a genome-scale metabolic model of an organism or community that the file does not name: 6 reactions and 5 genes.
The model file names no subsystems; reactions are grouped by the subsystem or pathway that their identifiers have in BiGG, VMH, KEGG or MetaCyc, so a group may be only a fragment of its pathway.

1. ATP + Phytic acid <=> ADP + 1-Diphosinositol pentakisphosphate, EC 2.7.4.24
   Phytic acid + ATP <-> ADP + 1-Diphosinositol pentakisphosphate  (cytoplasmic)
   Genes: EGW02942_1 or EGV97210_1

2. ATP + 1-Diphosinositol pentakisphosphate <=> ADP + 1D-myo-Inositol 1,5-bis(diphosphate) 2,3,4,6-tetrakisphosphate, EC 2.7.4.21
   1-Diphosinositol pentakisphosphate + ATP <-> ADP + 1D-myo-Inositol 1,5-bis(diphosphate) 2,3,4,6-tetrakisphosphate  (cytoplasmic)
   Genes: EGW13294_1 or EGV92126_1 or EGW08925_1

3. ATP + 5-PP-InsP5 <=> ADP + 1D-myo-Inositol 1,5-bis(diphosphate) 2,3,4,6-tetrakisphosphate, EC 2.7.4.24
   ATP + 5-PP-InsP5 <-> ADP + 1D-myo-Inositol 1,5-bis(diphosphate) 2,3,4,6-tetrakisphosphate  (cytoplasmic)
   Genes: EGV97210_1 or EGW02942_1

4. ATP + Phytic acid <=> ADP + 5-PP-InsP5, EC 2.7.4.21
   ATP + Phytic acid <-> 5-PP-InsP5 + ADP  (nuclear)
   Genes: EGW13294_1 or EGW08925_1 or EGV92126_1

5. ATP + Phytic acid <=> ADP + 5-PP-InsP5, EC 2.7.4.21
   Phytic acid + ATP <-> ADP + 5-PP-InsP5  (cytoplasmic)
   Genes: EGW08925_1 or EGV92126_1 or EGW13294_1

6. ATP + 1-Diphosinositol pentakisphosphate <=> ADP + 1D-myo-Inositol 1,5-bis(diphosphate) 2,3,4,6-tetrakisphosphate, EC 2.7.4.21
   ATP + 1-Diphosinositol pentakisphosphate <-> 1D-myo-Inositol 1,5-bis(diphosphate) 2,3,4,6-tetrakisphosphate + ADP  (nuclear)
   Genes: EGW13294_1 or EGW08925_1 or EGV92126_1

Subsystem: inositol diphosphates biosynthesis